Microcystis_aeruginosa_TAIHU98_net_KBase_model (jackmeersman/ComputationalBiologyResearch): Nitrogen metabolism
Organism: Microcystis aeruginosa TAIHU98
6 reactions and 8 genes.
The model file names no subsystems; reactions are grouped by the subsystem or pathway that their identifiers have in BiGG, VMH, KEGG or MetaCyc, so a group may be only a fragment of its pathway.

- H+ + H2CO3 <-> H2O + CO2 in the cytosol_0. carbonate hydro lyase carbon dioxide forming (EC 4.2.1.1), encoded by kb|g.24499.CDS.4264 or kb|g.24499.CDS.1004 or kb|g.24499.CDS.2142 or kb|g.24499.CDS.3249.
- H2O + NAD + NH3 <-> NADH + 2 H+ + Hydroxylamine in the cytosol_0. ammonia NAD oxidoreductase (EC 1.7.1.10, 1.7.99.1), encoded by kb|g.24499.CDS.742.
- 2 H2O + NH3 + 6 Oxidizedferredoxin <-> 8 H+ + Nitrite + 6 Reducedferredoxin in the cytosol_0. Ammonia:ferredoxin oxidoreductase (EC 1.7.7.1), encoded by kb|g.24499.CDS.1001.
- 3 NADH + 5 H+ + Nitrite -> 2 H2O + 3 NAD + NH3 in the cytosol_0. ammonium-hydroxide:NADP+ oxidoreductase (EC 1.6.6.-, 1.7.1.15, 1.7.1.4), encoded by kb|g.24499.CDS.5144.
- H+ + H2CO3 + Cyanate <-> CO2 + Carbamate in the cytosol_0. Cyanate C-N-lyase (EC 4.2.1.104), encoded by kb|g.24499.CDS.4446.
- 2 H+ + Carbamate <-> CO2 + NH3 in the cytosol_0. carbamate hydro-lyase (EC 3.5.1.110, 4.2.1.104), encoded by kb|g.24499.CDS.4446.